KBase model GCF_000317305.3: Nicotinate and nicotinamide metabolism
Organism: Mycolicibacterium neoaurum VKM Ac-1815D
12 reactions and 13 genes.
The model file names no subsystems; reactions are grouped by the subsystem or pathway that their identifiers have in BiGG, VMH, KEGG or MetaCyc, so a group may be only a fragment of its pathway.

1. N-Ribosylnicotinamide:orthophosphate ribosyltransferase (rxn01646_c0), EC 2.4.2.1
   Phosphate + N-Ribosylnicotinamide ⇌ H+ + Nicotinamide + Ribose 1-phosphate  (cytosol)
   Genes: D174_RS07880

2. Nicotinamide amidohydrolase (rxn00938_c0), EC 3.5.1.19, 3.5.1.4
   H2O + Nicotinamide → NH3 + Niacin  (cytosol)
   Genes: D174_RS00770 and D174_RS08100

3. Nicotinate D-ribonucleoside:orthophosphate ribosyltransferase (rxn01647_c0), EC 2.4.2.1
   Phosphate + Nicotinate D-ribonucleoside ⇌ H+ + Niacin + Ribose 1-phosphate  (cytosol)
   Genes: D174_RS07880

4. Nicotinate D-ribonucleotide:diphosphate phosphoribosyltransferase (rxn01265_c0), EC 2.4.2.11
   PPi + Nicotinate ribonucleotide ⇌ PRPP + Niacin  (cytosol)
   Genes: D174_RS19650

5. Nicotinate-nucleotide:pyrophosphate phosphoribosyltransferase (carboxylating) (rxn02402_c0), EC 2.4.2.19
   H+ + PRPP + Quinolinate → CO2 + PPi + Nicotinate ribonucleotide  (cytosol)
   Genes: D174_RS13520

6. ATP:nicotinamide-nucleotide adenylyltransferase (rxn02155_c0), EC 2.7.7.1, 2.7.7.18
   ATP + Nicotinate ribonucleotide ⇌ PPi + Deamido-NAD  (cytosol)
   Genes: D174_RS18705

7. Deamido-NAD+:L-glutamine amido-ligase (AMP-forming) (rxn00190_c0), EC 6.3.5.1
   H2O + ATP + L-Glutamine + Deamido-NAD → NAD + PPi + AMP + L-Glutamate + 2 H+  (cytosol)
   Genes: D174_RS18730

8. deamido-NAD+:ammonia ligase (AMP-forming) (rxn00138_c0), EC 6.3.1.5, 6.3.5.1
   ATP + NH3 + Deamido-NAD → NAD + PPi + AMP + 2 H+  (cytosol)
   Genes: D174_RS18730

9. NADPH:NAD+ oxidoreductase (B-specific) (rxn00083_c0), EC 1.6.1.1, 1.6.1.2, 1.6.1.3
   NAD + NADPH ⇌ NADH + NADP  (cytosol)
   Genes: D174_RS11775 or D174_RS01700 or D174_RS01705

10. ATP:NAD+ 2'-phosphotransferase (rxn00077_c0), EC 2.7.1.23
   ATP + NAD ⇌ NADP + ADP + H+  (cytosol)
   Genes: D174_RS16765

11. L-aspartate:oxygen oxidoreductase (rxn00338_c0), EC 1.4.3.16
   O2 + L-Aspartate → H2O2 + H+ + Iminoaspartate  (cytosol)
   Genes: D174_RS13515

12. glycerone phosphate:iminosuccinate alkyltransferase (cyclizing) (rxn02988_c0), EC 2.5.1.72
   Glycerone-phosphate + Iminoaspartate → 2 H2O + Phosphate + Quinolinate  (cytosol)
   Genes: D174_RS13510

Genes: D174_RS13510, D174_RS18730, D174_RS13520, D174_RS00770, D174_RS08100, D174_RS18705, D174_RS07880, D174_RS11775, D174_RS01700, D174_RS01705, D174_RS19650, D174_RS16765, D174_RS13515